Bacteria_sp_5 (MetabioinfomicsLab/Sanguineti_2025_code): seed.pwy142
Organism: an organism or community that the file does not name
3 reactions and 1 gene.

1. D-Glucitol:NAD+ 2-oxidoreductase, EC 1.1.1.14
   NAD + Sorbitol ⇌ H+ + NADH + D-Fructose  (cytosol)
   Genes: mca_mca_bin_89263_contig_137368_532_1518

2. Xylitol:NAD+ 2-oxidoreductase (D-xylulose-forming), EC 1.1.1.9
   NAD + Xylitol ⇌ H+ + NADH + D-Lyxulose  (cytosol)
   Genes: mca_mca_bin_89263_contig_137368_532_1518

3. L-iditol:NAD+ 2-oxidoreductase, EC 1.1.1.14
   NAD + L-Iditol ⇌ H+ + NADH + L-Sorbose  (cytosol)
   Genes: mca_mca_bin_89263_contig_137368_532_1518